histidinebiosynthesis in an organism or community that the file does not name
Subsystem of PlantCoreMetabolism v2.0.0 (cropsinsilico/tissue-specific-FBA-models), a genome-scale metabolic model of an organism or community that the file does not name. It holds 10 reactions.

reaction | equation | compartment | EC | gene rule | PMID
ATPPHOSPHORIBOSYLTRANS_RXN_p: ATPPHOSPHORIBOSYLTRANS-RXN:NIL | 0.1 aATP + 0.2 aPRPP + 0.8 PRPP + 0.9 ATP -> 0.55 PPi + 0.45 bPPI + 0.75 H+ + PHOSPHORIBOSYL-ATP | plastid | 2.4.2.17 | - | -
HISTPRATPHYD_RXN_p: HISTPRATPHYD-RXN:Phosphoribosyl-ATP pyrophosphatase | H2O + PHOSPHORIBOSYL-ATP -> 1.45 H+ + 0.55 PPi + PHOSPHORIBOSYL-AMP + 0.45 bPPI | plastid | 3.6.1.31 | - | -
HISTCYCLOHYD_RXN_p: HISTCYCLOHYD-RXN:Phosphoribosyl-AMP cyclohydrolase | H2O + PHOSPHORIBOSYL-AMP -> PHOSPHORIBOSYL-FORMIMINO-AICAR-P | plastid | 3.5.4.19 | - | -
PRIBFAICARPISOM_RXN_p: PRIBFAICARPISOM-RXN:N-(5'-phospho-D-ribosylformimino)-5-amino-1-(5''-phosphoribosyl)-4- imidazole carboxamide isomerase | PHOSPHORIBOSYL-FORMIMINO-AICAR-P -> PHOSPHORIBULOSYL-FORMIMINO-AICAR-P | plastid | 5.3.1.16 | - | -
GLUTAMIDOTRANS_RXN_p: GLUTAMIDOTRANS-RXN:NIL | L-Glutamine + PHOSPHORIBULOSYL-FORMIMINO-AICAR-P -> L-Glutamate + AICAR + H+ + D-ERYTHRO-IMIDAZOLE-GLYCEROL-P | plastid | 2.4.2.- | - | -
IMIDPHOSDEHYD_RXN_p: IMIDPHOSDEHYD-RXN:Imidazoleglycerol-phosphate dehydratase | D-ERYTHRO-IMIDAZOLE-GLYCEROL-P -> IMIDAZOLE-ACETOL-P + H2O | plastid | 4.2.1.19 | - | -
HISTAMINOTRANS_RXN_p: HISTAMINOTRANS-RXN:Histidinol-phosphate aminotransferase | IMIDAZOLE-ACETOL-P + L-Glutamate -> L-HISTIDINOL-P + 2-KETOGLUTARATE | plastid | 2.6.1.9 | - | -
HISTIDPHOS_RXN_p: HISTIDPHOS-RXN:Histidinol-phosphatase | L-HISTIDINOL-P + H2O -> L-Histidinol + Pi | plastid | 3.1.3.15 | - | -
HISTOLDEHYD_RXN_p: HISTOLDEHYD-RXN:Histidinol dehydrogenase | NAD + L-Histidinol -> 0.65 bHISTIDINAL + 1.35 H+ + 0.35 L-Histidinal + NADH | plastid | 1.1.1.23 | - | -
HISTALDEHYD_RXN_p: HISTALDEHYD-RXN:Histidinol dehydrogenase | H2O + 0.65 bHISTIDINAL + 0.35 L-Histidinal + NAD -> NADH + 1.65 H+ + L-Histidine | plastid | 1.1.1.23 | - | -